Lactobacillus plantarum strain TIFN101 (Tjmoutinho/Lactobacillus): Galactose metabolism
Organism: Lactiplantibacillus plantarum
15 reactions and 20 genes.
The model file names no subsystems; reactions are grouped by the subsystem or pathway that their identifiers have in BiGG, VMH, KEGG or MetaCyc, so a group may be only a fragment of its pathway.

- UDP-glucose <=> UDP-galactose in the cytosol. UDPglucose 4-epimerase (EC 5.1.3.2), encoded by 1590_._147_._peg_._1047 or 1590_._147_._peg_._2617 or 1590_._147_._peg_._2754.
- UDP-galactose <=> UDP-D-galacto-1,4-furanose in the cytosol. UDP-D-galactopyranose furanomutase (EC 5.4.99.9), encoded by 1590_._147_._peg_._414 or 1590_._147_._peg_._493.
- UTP + D-Galactose 1-phosphate <=> PPi + UDP-galactose in the cytosol. UTP:alpha-D-galactose-1-phosphate uridylyltransferase (EC 2.7.7.10), encoded by 1590_._147_._peg_._1477 or 1590_._147_._peg_._2618.
- NAD + Galactitol 1-phosphate <=> NADH + H+ + D-Tagatose 6-phosphate in the cytosol. Galactitol-1-phosphate:NAD oxidoreductase (EC 1.1.1.-, 1.1.1.251), encoded by 1590_._147_._peg_._2381 or 1590_._147_._peg_._2381.
- UTP + D-Tagatose 6-phosphate <=> UDP + H+ + D-Tagatose 1,6-biphosphate in the cytosol. UTP:D-Tagatose 6-phosphate 1-phosphotransferase (EC 2.7.1.11), encoded by 1590_._147_._peg_._183 or 1590_._147_._peg_._2922.
- CTP + D-Tagatose 6-phosphate <=> H+ + CDP + D-Tagatose 1,6-biphosphate in the cytosol. CTP:D-Tagatose 6-phosphate 1-phosphotransferase (EC 2.7.1.11), encoded by 1590_._147_._peg_._183 or 1590_._147_._peg_._2922.
- ATP + D-Tagatose 6-phosphate <=> ADP + H+ + D-Tagatose 1,6-biphosphate in the cytosol. ATP:D-tagatose-6-phosphate 1-phosphotransferase (EC 2.7.1.11, 2.7.1.144, 2.7.1.56), encoded by 1590_._147_._peg_._2763 or 1590_._147_._peg_._1010 or (1590_._147_._peg_._183 or 1590_._147_._peg_._2922) or (1590_._147_._peg_._2616 or 1590_._147_._peg_._620).
- ITP + D-Tagatose 6-phosphate <=> H+ + IDP + D-Tagatose 1,6-biphosphate in the cytosol. ITP:D-Tagatose 6-phosphate 1-phosphotransferase (EC 2.7.1.11), encoded by 1590_._147_._peg_._183 or 1590_._147_._peg_._2922.
- H2O + Stachyose => Galactose + Melitose in the cytosol. a-galactosidase (stachyose) (EC 3.2.1.22), encoded by 1590_._147_._peg_._2049 or 1590_._147_._peg_._2810.
- H2O + Melibiose <=> D-Glucose + Galactose in the cytosol. melibiose galactohydrolase (EC 3.2.1.22), encoded by 1590_._147_._peg_._2049 or 1590_._147_._peg_._2810.
- ATP + Galactose <=> ADP + H+ + D-Galactose 1-phosphate in the cytosol. ATP:D-galactose 1-phosphotransferase (EC 2.7.1.6), encoded by 1590_._147_._peg_._2616 or 1590_._147_._peg_._620.
- H2O + Melitose => Sucrose + Galactose in the cytosol. Raffinose galactohydrolase (EC 3.2.1.22), encoded by 1590_._147_._peg_._2049 or 1590_._147_._peg_._2810.
- H2O + Sucrose => D-Glucose + D-Fructose in the cytosol. sucrose glucohydrolase (EC 3.2.1.10, 3.2.1.20, 3.2.1.48), encoded by 1590_._147_._peg_._2053 or 1590_._147_._peg_._2056 or 1590_._147_._peg_._313.
- 2-Dehydro-3-deoxy-D-galactonate 6-phosphate <=> Pyruvate + Glyceraldehyde3-phosphate in the cytosol. 2-dehydro-3-deoxy-D-galactonate-6-phosphate D-glyceraldehyde-3-phosphate-lyase (pyruvate-forming) (EC 4.1.2.21, 4.1.2.55), encoded by 1590_._147_._peg_._1962.
- H2O + Manninotriose => Galactose + Melibiose in the cytosol. rxn03838 (EC 3.2.1.22), encoded by 1590_._147_._peg_._2049 or 1590_._147_._peg_._2810.

Genes: 1590_._147_._peg_._183, 1590_._147_._peg_._2922, 1590_._147_._peg_._2763, 1590_._147_._peg_._1010, 1590_._147_._peg_._2616, 1590_._147_._peg_._620, 1590_._147_._peg_._1047, 1590_._147_._peg_._2617, 1590_._147_._peg_._2754, 1590_._147_._peg_._2053, 1590_._147_._peg_._2056, 1590_._147_._peg_._313, 1590_._147_._peg_._414, 1590_._147_._peg_._493, 1590_._147_._peg_._2049, 1590_._147_._peg_._2810, 1590_._147_._peg_._2381, 1590_._147_._peg_._1477, 1590_._147_._peg_._2618, 1590_._147_._peg_._1962